Gut microbiome atlas model msp_0893: Phenylpropanoid biosynthesis
Organism: Faecalibacterium prausnitzii 2 (metagenomic species pangenome msp_0893)
7 reactions.
The model file names no subsystems; reactions are grouped by the subsystem or pathway that their identifiers have in BiGG, VMH, KEGG or MetaCyc, so a group may be only a fragment of its pathway.

1. 3,4-Dihydroxy-trans-cinnamate:CoA ligase (AMP-forming), EC 6.2.1.12
   ATP + CoA + H+ + Caffeate -> PPi + AMP + Caffeoyl-CoA  (cytosol)

2. Ferulate:CoA ligase (AMP-forming), EC 6.2.1.12
   ATP + CoA + H+ + Ferulate -> PPi + AMP + Feruloyl-CoA  (cytosol)

3. Sinapate:CoA ligase (AMP-forming), EC 6.2.1.12
   ATP + CoA + H+ + Sinapate -> PPi + AMP + Sinapoyl-CoA  (cytosol)

4. S-adenosyl-L-methionine:caffeoyl-CoA 3-O-methyltransferase, EC 2.1.1.104
   S-Adenosyl-L-methionine + 5-Hydroxyferuloyl-CoA <-> S-Adenosyl-homocysteine + H+ + Sinapoyl-CoA  (cytosol)

5. trans-Cinnamate:CoA ligase (AMP-forming), EC 6.2.1.12
   ATP + CoA + H+ + (E)-Cinnamate -> PPi + AMP + Cinnamoyl-CoA  (cytosol)

6. beta-D-Glucosyl-2-coumarinate glucohydrolase, EC 3.2.1.21
   H2O + beta-D-Glucosyl-2-coumarinate -> D-Glucose + 2-Coumarinate  (cytosol)

7. 4-coumarate:CoA ligase (AMP-forming), EC 6.2.1.12
   ATP + CoA + H+ + 5-Hydroxyferulate -> PPi + AMP + 5-Hydroxyferuloyl-CoA  (cytosol)